Peptidoglycan biosynthesis - Streptococcus thermophilus JIM 8232
KEGG pathway stu00550
Organism: Streptococcus thermophilus JIM 8232 (Prokaryotes > Bacteria > Bacilli > Streptococcus)
Genes are placed on KEGG's reference pathway by orthology. The organism may not use every step.
Only part of this genome's gene assignments is listed here.
Class: Metabolism > Glycan biosynthesis and metabolism

Peptidoglycan is a macromolecule made of long aminosugar strands cross-linked by short peptides. It forms the cell wall in bacteria surrounding the cytoplasmic membrane. The glycan strands are typically comprised of repeating N-acetylglucosamine (GlcNAc) and N-acetylmuramic acid (MurNAc) disaccharides. Each MurNAc is linked to a peptide of three to five amino acid residues. Disaccharide subunits are first assembled on the cytoplasmic side of the bacterial membrane on a polyisoprenoid anchor (lipid I and II). Polymerization of disaccharide subunits by transglycosylases and cross-linking of glycan strands by transpeptidases occur on the other side of the membrane. Bacterial cell wall biosynthesis inhibitors form a major class of antibiotics.

Reactions
UDP-N-acetyl-alpha-D-glucosamine => UDP-N-acetyl-3-(1-carboxyvinyl)-D-glucosamine. Phosphoenolpyruvate + UDP-N-acetyl-alpha-D-glucosamine <=> UDP-N-acetyl-3-(1-carboxyvinyl)-D-glucosamine + Orthophosphate (R00660, EC 2.5.1.7). Catalysed by UDP-N-acetylglucosamine 1-carboxyvinyltransferase: murA (STH8232_1353), murZ (STH8232_1788).
UDP-N-acetyl-3-(1-carboxyvinyl)-D-glucosamine => UDP-N-acetylmuramate. UDP-N-acetylmuramate + NAD+ <=> UDP-N-acetyl-3-(1-carboxyvinyl)-D-glucosamine + NADH + H+ (R03191, EC 1.3.1.98). Catalysed by UDP-N-acetylmuramate dehydrogenase: STH8232_1763.
UDP-N-acetylmuramate => UDP-N-acetylmuramoyl-L-alanine. ATP + UDP-N-acetylmuramate + L-Alanine <=> ADP + Orthophosphate + UDP-N-acetylmuramoyl-L-alanine (R03193, EC 6.3.2.8). Catalysed by UDP-N-acetylmuramate--alanine ligase: murC (STH8232_0332).
UDP-N-acetylmuramoyl-L-alanine => UDP-N-acetylmuramoyl-L-alanyl-D-glutamate. ATP + UDP-N-acetylmuramoyl-L-alanine + D-Glutamate <=> ADP + Orthophosphate + UDP-N-acetylmuramoyl-L-alanyl-D-glutamate (R02783, EC 6.3.2.9). Catalysed by UDP-N-acetylmuramoylalanine--D-glutamate ligase: murD (STH8232_0924).
UDP-N-acetylmuramoyl-L-alanyl-D-glutamate => UDP-N-acetylmuramoyl-L-alanyl-gamma-D-glutamyl-L-lysine. ATP + UDP-N-acetylmuramoyl-L-alanyl-D-glutamate + L-Lysine <=> ADP + Orthophosphate + UDP-N-acetylmuramoyl-L-alanyl-gamma-D-glutamyl-L-lysine (R02786, EC 6.3.2.7). Catalysed by UDP-N-acetylmuramoyl-L-alanyl-D-glutamate-L-lysine ligase: mure (STH8232_0447).
UDP-N-acetylmuramoyl-L-alanyl-gamma-D-glutamyl-L-lysine + D-Alanyl-D-alanine => UDPMurNAc(oyl-L-Ala-D-gamma-Glu-L-Lys-D-Ala-D-Ala). ATP + UDP-N-acetylmuramoyl-L-alanyl-gamma-D-glutamyl-L-lysine + D-Alanyl-D-alanine <=> ADP + Orthophosphate + UDPMurNAc(oyl-L-Ala-D-gamma-Glu-L-Lys-D-Ala-D-Ala) (R04573, EC 6.3.2.10). Catalysed by UDP-N-acetylmuramoyl-tripeptide--D-alanyl-D-alanine ligase: murF (STH8232_1815).
UDPMurNAc(oyl-L-Ala-D-gamma-Glu-L-Lys-D-Ala-D-Ala) + di-trans,poly-cis-Undecaprenyl phosphate => MurAc(oyl-L-Ala-D-gamma-Glu-L-Lys-D-Ala-D-Ala)-diphospho-undecaprenol. UDPMurNAc(oyl-L-Ala-D-gamma-Glu-L-Lys-D-Ala-D-Ala) + di-trans,poly-cis-Undecaprenyl phosphate <=> UMP + MurAc(oyl-L-Ala-D-gamma-Glu-L-Lys-D-Ala-D-Ala)-diphospho-undecaprenol (R05629, EC 2.7.8.13). Catalysed by phospho-N-acetylmuramoyl-pentapeptide-transferase: mraY (STH8232_1958).
MurAc(oyl-L-Ala-D-gamma-Glu-L-Lys-D-Ala-D-Ala)-diphospho-undecaprenol => Undecaprenyl-diphospho-N-acetylmuramoyl-(N-acetylglucosamine)-L-alanyl-gamma-D-glutamyl-L-lysyl-D-alanyl-D-alanine. MurAc(oyl-L-Ala-D-gamma-Glu-L-Lys-D-Ala-D-Ala)-diphospho-undecaprenol + UDP-N-acetyl-alpha-D-glucosamine <=> Undecaprenyl-diphospho-N-acetylmuramoyl-(N-acetylglucosamine)-L-alanyl-gamma-D-glutamyl-L-lysyl-D-alanyl-D-alanine + UDP (R05662, EC 2.4.1.227). Catalysed by UDP-N-acetylglucosamine--N-acetylmuramyl-(pentapeptide) pyrophosphoryl-undecaprenol N-acetylglucosamine transferase: STH8232_0925.
Undecaprenyl-diphospho-N-acetylmuramoyl-(N-acetylglucosamine)-L-alanyl-gamma-D-glutamyl-L-lysyl-D-alanyl-D-alanine => Undecaprenyl-diphospho-N-acetylmuramoyl-(N-acetylglucosamine)-L-alanyl-D-isoglutaminyl-L-lysyl-D-alanyl-D-alanine. ATP + Undecaprenyl-diphospho-N-acetylmuramoyl-(N-acetylglucosamine)-L-alanyl-gamma-D-glutamyl-L-lysyl-D-alanyl-D-alanine + Ammonia <=> ADP + Orthophosphate + Undecaprenyl-diphospho-N-acetylmuramoyl-(N-acetylglucosamine)-L-alanyl-D-isoglutaminyl-L-lysyl-D-alanyl-D-alanine (R05030, EC 6.3.5.13). Catalysed by lipid II isoglutaminyl synthase (glutamine-hydrolysing): STH8232_1480; lipid II isoglutaminyl synthase (glutamine-hydrolysing): STH8232_1479.
Undecaprenyl-diphospho-N-acetylmuramoyl-(N-acetylglucosamine)-L-alanyl-gamma-D-glutamyl-L-lysyl-D-alanyl-D-alanine => Undecaprenyl-diphospho-N-acetylmuramoyl-(N-acetylglucosamine)-L-alanyl-gamma-D-glutamyl-L-lysyl-(L-alanyl)-D-alanyl-D-alanine. L-Alanyl-tRNA + Undecaprenyl-diphospho-N-acetylmuramoyl-(N-acetylglucosamine)-L-alanyl-gamma-D-glutamyl-L-lysyl-D-alanyl-D-alanine <=> tRNA(Ala) + Undecaprenyl-diphospho-N-acetylmuramoyl-(N-acetylglucosamine)-L-alanyl-gamma-D-glutamyl-L-lysyl-(L-alanyl)-D-alanyl-D-alanine (R08779, EC 2.3.2.10). Catalysed by serine/alanine adding enzyme: murM (STH8232_1341).
Undecaprenyl-diphospho-N-acetylmuramoyl-(N-acetylglucosamine)-L-alanyl-gamma-D-glutamyl-L-lysyl-(L-alanyl)-D-alanyl-D-alanine => Undecaprenyl-diphospho-N-acetylmuramoyl-(N-acetylglucosamine)-L-alanyl-gamma-D-glutamyl-L-lysyl-(L-alanyl-L-alanyl)-D-alanyl-D-alanine. L-Alanyl-tRNA + Undecaprenyl-diphospho-N-acetylmuramoyl-(N-acetylglucosamine)-L-alanyl-gamma-D-glutamyl-L-lysyl-(L-alanyl)-D-alanyl-D-alanine <=> tRNA(Ala) + Undecaprenyl-diphospho-N-acetylmuramoyl-(N-acetylglucosamine)-L-alanyl-gamma-D-glutamyl-L-lysyl-(L-alanyl-L-alanyl)-D-alanyl-D-alanine (R08780, EC 2.3.2.-). Catalysed by alanine adding enzyme: STH8232_0446, murN (STH8232_0785).
UDP-N-acetylmuramoyl-L-alanyl-gamma-D-glutamyl-meso-2,6-diaminopimelate + D-Alanyl-D-alanine => UDP-N-acetylmuramoyl-L-alanyl-D-glutamyl-6-carboxy-L-lysyl-D-alanyl-D-alanine. ATP + UDP-N-acetylmuramoyl-L-alanyl-gamma-D-glutamyl-meso-2,6-diaminopimelate + D-Alanyl-D-alanine <=> ADP + Orthophosphate + UDP-N-acetylmuramoyl-L-alanyl-D-glutamyl-6-carboxy-L-lysyl-D-alanyl-D-alanine (R04617, EC 6.3.2.10). Catalysed by UDP-N-acetylmuramoyl-tripeptide--D-alanyl-D-alanine ligase: murF.
UDP-N-acetylmuramoyl-L-alanyl-D-glutamyl-6-carboxy-L-lysyl-D-alanyl-D-alanine + di-trans,poly-cis-Undecaprenyl phosphate => Undecaprenyl-diphospho-N-acetylmuramoyl-L-alanyl-D-glutamyl-meso-2,6-diaminopimeloyl-D-alanyl-D-alanine. UDP-N-acetylmuramoyl-L-alanyl-D-glutamyl-6-carboxy-L-lysyl-D-alanyl-D-alanine + di-trans,poly-cis-Undecaprenyl phosphate <=> UMP + Undecaprenyl-diphospho-N-acetylmuramoyl-L-alanyl-D-glutamyl-meso-2,6-diaminopimeloyl-D-alanyl-D-alanine (R05630, EC 2.7.8.13). Catalysed by phospho-N-acetylmuramoyl-pentapeptide-transferase: mraY.
Undecaprenyl-diphospho-N-acetylmuramoyl-L-alanyl-D-glutamyl-meso-2,6-diaminopimeloyl-D-alanyl-D-alanine => Undecaprenyl-diphospho-N-acetylmuramoyl-(N-acetylglucosamine)-L-alanyl-D-glutamyl-meso-2,6-diaminopimeloyl-D-alanyl-D-alanine. Undecaprenyl-diphospho-N-acetylmuramoyl-L-alanyl-D-glutamyl-meso-2,6-diaminopimeloyl-D-alanyl-D-alanine + UDP-N-acetyl-alpha-D-glucosamine <=> Undecaprenyl-diphospho-N-acetylmuramoyl-(N-acetylglucosamine)-L-alanyl-D-glutamyl-meso-2,6-diaminopimeloyl-D-alanyl-D-alanine + UDP (R05032, EC 2.4.1.227). Catalysed by UDP-N-acetylglucosamine--N-acetylmuramyl-(pentapeptide) pyrophosphoryl-undecaprenol N-acetylglucosamine transferase: STH8232_0925.
UDP-N-acetyl-3-(1-carboxyvinyl)-D-glucosamine => UDP-N-acetylmuramate. UDP-N-acetylmuramate + NADP+ <=> UDP-N-acetyl-3-(1-carboxyvinyl)-D-glucosamine + NADPH + H+ (R03192, EC 1.3.1.98). Catalysed by UDP-N-acetylmuramate dehydrogenase: STH8232_1763.
D-Alanine <=> D-Alanyl-D-alanine. ATP + 2 D-Alanine <=> ADP + Orthophosphate + D-Alanyl-D-alanine (R01150, EC 6.3.2.4). Catalysed by D-alanine-D-alanine ligase: ddlA (STH8232_1824).
di-trans,poly-cis-Undecaprenol => di-trans,poly-cis-Undecaprenyl phosphate. ATP + di-trans,poly-cis-Undecaprenol <=> ADP + di-trans,poly-cis-Undecaprenyl phosphate (R05626, EC 2.7.1.66). Catalysed by undecaprenol kinase: STH8232_0810.
trans,trans-Farnesyl diphosphate => di-trans,poly-cis-Undecaprenyl diphosphate. trans,trans-Farnesyl diphosphate + 8 Isopentenyl diphosphate <=> di-trans,poly-cis-Undecaprenyl diphosphate + 8 Diphosphate (R06447, EC 2.5.1.31). Catalysed by undecaprenyl diphosphate synthase: uppS (STH8232_0290).
di-trans,poly-cis-Undecaprenyl diphosphate => di-trans,poly-cis-Undecaprenyl phosphate. di-trans,poly-cis-Undecaprenyl diphosphate + H2O <=> di-trans,poly-cis-Undecaprenyl phosphate + Orthophosphate (R05627, EC 3.6.1.27). Catalysed by undecaprenyl-diphosphatase: uppP (STH8232_0250); undecaprenyl-diphosphatase: STH8232_0362.

Other genes on the map
pbp2b (STH8232_0804): penicillin-binding protein 2B [K00687]
ftsW (STH8232_0598): cell division protein [K03588; EC 2.4.99.28]
pbp1b (STH8232_2152): penicillin-binding protein 1B [K03693]
pbp1a (STH8232_0324): penicilliN-binding protein 1A [K05366; EC 2.4.99.28, 3.4.16.4]
STH8232_1438: cell division protein [K05837; EC 2.4.99.28]
dacA1 (STH8232_0118): D-alanyl-D-alanine carboxypeptidase,penicilliN-binding protein [K07258; EC 3.4.16.4]
dacA1-1 (STH8232_0121): D-alanyl-D-alanine carboxypeptidase,penicilliN-binding protein [K07258; EC 3.4.16.4]
dacB (STH8232_0186): D-alanyl-D-alanine-carboxypeptidase [K07260; EC 3.4.17.14]
pbp2A (STH8232_0309): penicilliN-binding protein 2A [K12555; EC 2.4.99.28, 3.4.16.4]
pbp2X (STH8232_1959): penicillin-binding protein 2X [K12556]
